One subsystem of AGORA2 Salmonella enterica subsp enterica serovar Enteritidis str 653049 13 19, a genome-scale metabolic model of Salmonella enterica subsp enterica serovar Enteritidis str 653049 13 19, version 2.01: 217 reactions and 111 genes.

reaction | equation | compartment | EC | gene rule | PMID
Demand for ATP, Cytosolic | ATP + H2O => ADP + H+ + phosphate | cytosol | - | - | -
DNA replication | => DNA replication | cytosol | - | (SEEE1319_RS34655 or WP_001281271.1) and SEEE1319_RS29830 and unknown genes and (SEEE1319_RS45685 or WP_000918865.1) and unknown gene and SEEE1319_RS33455 and SEEE1319_RS24830 and SEEE1319_RS41760 and unknown gene and SEEE1319_RS42290 and SEEE1319_RS30640 and SEEE1319_RS25765 and SEEE1319_RS45545 and (SEEE1319_RS24820 or WP_000072047.1) and (WP_000059095.1 or SEEE1319_RS24835) and SEEE1319_RS45510 and unknown genes and SEEE1319_RS35445 and SEEE1319_RS26945 and (SEEE1319_RS27280 or WP_000513597.1) | -
Protein biosynthesis | => Protein biosynthesis | cytosol | - | SEEE1319_RS40020 and SEEE1319_RS44425 and SEEE1319_RS44340 and SEEE1319_RS46335 and SEEE1319_RS32220 and SEEE1319_RS44420 and SEEE1319_RS0123285 and SEEE1319_RS44300 and SEEE1319_RS36625 and SEEE1319_RS44435 and SEEE1319_RS44360 and SEEE1319_RS44330 and SEEE1319_RS46125 and SEEE1319_RS46020 and SEEE1319_RS29130 and SEEE1319_RS44345 and SEEE1319_RS44370 and (SEEE1319_RS0123385 or SEEE1319_RS30710) and SEEE1319_RS44375 and SEEE1319_RS44335 and SEEE1319_RS45680 and SEEE1319_RS44325 and SEEE1319_RS41100 and (SEEE1319_RS30705 or SEEE1319_RS44410) and SEEE1319_RS29135 and unknown gene and SEEE1319_RS30400 and SEEE1319_RS44350 and SEEE1319_RS44320 and SEEE1319_RS40800 and SEEE1319_RS44355 and SEEE1319_RS44385 and (SEEE1319_RS33920 or SEEE1319_RS35755) and SEEE1319_RS29125 and SEEE1319_RS33380 and unknown gene and SEEE1319_RS44400 and SEEE1319_RS36620 and SEEE1319_RS33480 and SEEE1319_RS44305 and SEEE1319_RS46730 and SEEE1319_RS44390 and SEEE1319_RS44315 and SEEE1319_RS40610 and SEEE1319_RS46130 and SEEE1319_RS42300 and SEEE1319_RS29880 and SEEE1319_RS35590 and SEEE1319_RS46330 and SEEE1319_RS36975 and SEEE1319_RS44380 and SEEE1319_RS44310 and SEEE1319_RS39825 and SEEE1319_RS29140 and SEEE1319_RS44415 and SEEE1319_RS44840 and SEEE1319_RS26380 and SEEE1319_RS44395 and SEEE1319_RS44040 and SEEE1319_RS40015 and SEEE1319_RS39030 and SEEE1319_RS40625 and (SEEE1319_RS44470 or WP_001285173.1) and SEEE1319_RS43740 and SEEE1319_RS44365 and SEEE1319_RS28565 and SEEE1319_RS32060 and SEEE1319_RS36980 and unknown gene and SEEE1319_RS35595 and SEEE1319_RS41115 and unknown gene and SEEE1319_RS40025 and SEEE1319_RS35380 and SEEE1319_RS43725 and SEEE1319_RS41105 and SEEE1319_RS29145 | -
RNA transcription | => RNA transcription | cytosol | - | unknown gene and SEEE1319_RS39510 and (WP_001120159.1 or SEEE1319_RS45690) and SEEE1319_RS44430 and (SEEE1319_RS24840 or WP_000239725.1) and (WP_001031038.1 or SEEE1319_RS46040) and SEEE1319_RS35185 and SEEE1319_RS45655 and unknown gene and SEEE1319_RS40010 and SEEE1319_RS40005 and unknown gene and SEEE1319_RS40620 | -
Boundary reactions, cytosol, leaves the system: 4-Hydroxy-benzyl alcohol; 5-deoxyribose; 5-Methylthio-D-ribose; S-Adenosyl-4-methylthio-2-oxobutanoate; Hydroquinone; Sodium; Biotin; 5-Deoxyadenosine; [ThiS protein].
Boundary reactions, cytosol, both ways: 4,5-dihydroxy-2,3-pentanedione; Produced biomass; Peptidoglycan polymer (n-1 subunits); 5,6-Dimethylbenzimidazole; Sulfur; Thiocarboxy-[ThiS protein].
Boundary reactions, extracellular space, both ways: (S)-propane-1,2-diol; 1,5-Diaminopentane; 2-Dehydro-3-deoxy-D-gluconate; 2-Demethylmenaquinone 8; (3,4-dihydroxyphenyl)acetate; L-dopa; 3-Hydroxyphenylacetate; 4-Aminobutanoate; (4-hydroxyphenyl)acetaldehyde; 5-Aminosalicylic Acid (Mesalamine); 5-Fluorouracil; 7-Aminoclonazepam; chenodeoxycholate; Acetate; N-Acetyl-5-Aminosalicylic Acid; Acetaldehyde; N-acetyl-D-glucosamine; N-Acetylisoniazid; N-acetylneuraminate; Adenine; Adenosylcobalamin; 2-Oxoglutarate; D-alanine; L-alanine; L-alanyl-L-aspartate; L-alanyl-L-glutamine; L-alanyl-L-glutamate; L-alanylglycine; L-alanyl-L-histidine; L-alanyl-L-leucine; L-alanyl-L-threonine; Allantoin; 7-Amino Nitrozepam; D-Arabinose; L-arabinose; Arabinotriose; Arbutin; L-arginine; L-aspartate; (R)-3-hydroxybutyrate; benzoate; Benzamide; calcium(2+); Cob(I)alamin; Cob(II)alamin; Cadmium; L-cysteinylglycine; Chloramphenicol; Cholate; Citrate; Chloride; Carbon dioxide; Co2+; L-Carnitine; cytosine; crotonobetaine; Cu2+; L-cysteine; Clonazepam; deoxycholic acid; Gemcitabine; 2,2-Difluorodeoxyuridine; glycochenodeoxycholate; Dimethyl sulfide; Dimethyl sulfoxide; Dopamine; 2-deoxy-D-ribose; Ethanolamine; Ethanol; 5-Fluorocytosine; Fe2+; Fe3+; Ferrichrome; Formate; D-Fructose; L-Fucose 1-phosphate; L-fucose; Fumarate; D-Glucose 6-phosphate; D-Galactose; D-Galactarate; D-Galactonate; galactitol; D-Galacturonate; D-Glucosamine; gamma-butyrobetaine; glycolaldehyde; glycocholate; D-glucose; D-gluconate; D-glucarate(2-); D-glucuronate; L-glutamine; L-glutamate; Glycine; Glycyl-L-asparagine; Glycyl-L-aspartate; glycine betaine; Glycerol; Glycerol 3-phosphate; Gly-Cys; Glycyl-L-glutamine; Glycyl-L-glutamate; Glycylleucine; Glycyl-L-methionine; Glycylphenylalanine; Glycylproline; Glycyl-L-tyrosine; proton; Water; Hydrogen sulfide; Hexadecanoate (n-C16:0); Hg2+; L-histidine; Hypoxanthine; L-Idonate; L-isoleucine; Isoniazid; potassium; D-lactate; L-lactate; L-leucine; L-lysine; L-malate; Maltose; Maltohexaose; maltotriose; D-Mannose; D-Mannose 6-phosphate; mannotriose (beta-1,4); Melibiose; methanol; D-Methionine; L-methionine; L-methionyl-L-alanine; L-methionine-R-sulfoxide; L-Methionine Sulfoxide; magnesium; Mn2+; D-Mannitol; Menaquinone 8; Sodium; Nitrosochloramphenicol; Ammonium; nickel; NMN; Nitrite; Nitrate; Nitrazepam, Benzalin, Neozepam; O2.
Boundary reactions, extracellular space, both ways: Oxaloacetate; octadecanoate (n-C18:0); Ornithine; oxalate(2-); Lead; p-Cresol; L-phenylalanine; Protoheme; hydrogenphosphate; Pimelate; (R)-Pantothenate; Propionate; Diphosphate; Phenylpropanoate; L-proline; Putrescine; Pyruvate; D-ribose; L-Rhamnose; Salicin; D-glucitol; selenate; selenite; D-serine; L-serine; Siroheme; sulfate; Spermidine; Succinate; Sucrose; Taurine; taurocholate; taurochenodeoxycholate; Taurodeoxycholic acid; Thiamin; trimethylamine; Trimethylamine N-oxide; Trehalose; L-tryptophan; thiosulfate(2-); tetradecanoate (n-C14:0); L-tyrosine; uracil; L-valine; Xanthine; xanthosine; aldehydo-D-xylose; Zinc.

Subsystem: Exchange/demand reaction